blankName (saracardoso/Metabolic_Models): Cholesterol biosynthesis 3 (Kandustch-Russell pathway)
Organism: Homo sapiens
16 reactions and 9 genes.

- H+ + lanosterol + NADPH → 24,25-dihydrolanosterol + NADP+ in the cytosol. MAR01535 (EC 1.3.1.72), encoded by DHCR24. Rhea 33920, 33919; KEGG R03689.
- 24,25-dihydrolanosterol + H+ + NADPH + O2 → 4,4-dimethyl-14alpha-hydroxymethyl-5alpha-cholesta-8-en-3beta-ol + H2O + NADP+ in the cytosol. MAR01536 (EC 1.14.13.70), encoded by CYP51A1.
- 4,4-dimethyl-14alpha-hydroxymethyl-5alpha-cholesta-8-en-3beta-ol + H+ + NADPH + O2 → 4,4-dimethyl-14alpha-formyl-5alpha-cholesta-8-en-3beta-ol + 2 H2O + NADP+ in the cytosol. MAR01538 (EC 1.14.13.70), encoded by CYP51A1.
- 4,4-dimethyl-14alpha-formyl-5alpha-cholesta-8-en-3beta-ol + NADPH + O2 → 4,4-dimethyl-5alpha-cholesta-8,14-dien-3-beta-ol + formate + H2O + NADP+ in the cytosol. MAR01539 (EC 1.14.13.70), encoded by CYP51A1.
- 4,4-dimethyl-5alpha-cholesta-8,14-dien-3-beta-ol + H+ + NADPH → 4,4-dimethyl-5alpha-cholesta-8-en-3-beta-ol + NADP+ in the cytosol. MAR01540 (EC 1.3.1.70), encoded by LBR or TM7SF2. PMID 11111101. KEGG R07499.
- 4,4-dimethyl-5alpha-cholesta-8-en-3-beta-ol + H+ + NADPH + O2 → 4alpha-hydroxymethyl-4beta-methyl-5alpha-cholesta-8-en-3beta-ol + H2O + NADP+ in the cytosol. MAR01543 (EC 1.14.13.72), encoded by MSMO1 or FAXDC2.
- 4alpha-hydroxymethyl-4beta-methyl-5alpha-cholesta-8-en-3beta-ol + H+ + NADPH + O2 → 4alpha-formyl-4beta-methyl-5alpha-cholesta-8-en-3beta-ol + 2 H2O + NADP+ in the cytosol. MAR01544 (EC 1.14.13.72), encoded by MSMO1 or FAXDC2.
- 4alpha-formyl-4beta-methyl-5alpha-cholesta-8-en-3beta-ol + H+ + NADPH + O2 → 4alpha-carboxy-4beta-methyl-5alpha-cholesta-8-en-3beta-ol + H2O + NADP+ in the cytosol. MAR01545 (EC 1.14.13.72), encoded by MSMO1 or FAXDC2.
- 4alpha-carboxy-4beta-methyl-5alpha-cholesta-8-en-3beta-ol + NADP+ → 4alpha-methyl-5alpha-cholesta-8-en-3-one + CO2 + H+ + NADPH in the cytosol. MAR01546 (EC 1.1.1.170), encoded by NSDHL.
- 4alpha-methyl-5alpha-cholesta-8-en-3-one + H+ + NADPH → 4alpha-methyl-cholesta-8-enol + NADP+ in the cytosol. MAR01547 (EC 1.1.1.270), encoded by HSD17B7.
- 4alpha-methyl-cholesta-8-enol + H+ + NADPH + O2 → 4alpha-hydroxymethyl-5alpha-cholesta-8-en-3beta-ol + H2O + NADP+ in the cytosol. MAR01548 (EC 1.14.13.72), encoded by MSMO1 or FAXDC2.
- 4alpha-hydroxymethyl-5alpha-cholesta-8-en-3beta-ol + H+ + NADPH + O2 → 4alpha-formyl-5alpha-cholesta-8-en-3beta-ol + 2 H2O + NADP+ in the cytosol. MAR01549 (EC 1.14.13.72), encoded by MSMO1 or FAXDC2.
- 4alpha-formyl-5alpha-cholesta-8-en-3beta-ol + H+ + NADPH + O2 → 4alpha-carboxy-5alpha-cholesta-8-en-3beta-ol + H2O + NADP+ in the cytosol. MAR01550 (EC 1.14.13.72), encoded by MSMO1 or FAXDC2.
- 4alpha-carboxy-5alpha-cholesta-8-en-3beta-ol + NADP+ → 5alpha-cholesta-8-en-3-one + CO2 + H+ + NADPH in the cytosol. MAR01551 (EC 1.1.1.170), encoded by NSDHL.
- 5alpha-cholesta-8-en-3-one + H+ + NADPH → cholestenol + NADP+ in the cytosol. MAR01552 (EC 1.1.1.270), encoded by HSD17B7.
- cholestenol → lathosterol in the cytosol. MAR01553 (EC 5.3.3.5), encoded by EBP. PMID 11111101, 12133002, 4475632, 5810070. KEGG R03353; MetaNetX MNXR108113, MNXR96687.

Genes: DHCR24, CYP51A1, LBR, TM7SF2, MSMO1, FAXDC2, NSDHL, HSD17B7, EBP